Mismatch repair - Streptococcus intermedius C270
KEGG pathway siu03430
Organism: Streptococcus intermedius C270 (Prokaryotes > Bacteria > Bacilli > Streptococcus)
Projected from a reference pathway through KEGG orthologs, so not all of it need apply to this organism.
Class: Genetic Information Processing > Replication and repair

Genes:
- hexA (SII_1779): DNA mismatch repair protein [K03555]
- mutS2 (SII_0239): DNA mismatch repair protein mutS [K07456]
- hexB (SII_1776): DNA mismatch repair protein [K03572]
- pcrA (SII_0521): ATP-dependent DNA helicase [K03657; EC 5.6.2.4]
- xseA (SII_0395): exodeoxyribonuclease VII large subunit [K03601; EC 3.1.11.6]
- xseB (SII_0396): exodeoxyribonuclease VII small subunit [K03602; EC 3.1.11.6]
- recJ (SII_0513): single-stranded-DNA-specific exonuclease RecJ [K07462; EC 3.1.-.-]
- SII_0293: single strand binding protein [K03111]
- SII_0877: hypothetical protein [K03111]
- ssb (SII_1621): single-stranded DNA-binding protein [K03111]
- dnaE (SII_0515): DNA polymerase III, alpha subunit [K02337; EC 2.7.7.7]
- polC (SII_1590): DNA polymerase III subunit alpha, Gram-positive type [K03763; EC 2.7.7.7]
- dnaN (SII_0002): DNA polymerase III subunit beta [K02338; EC 2.7.7.7]
- dnaX (SII_0689): DNA polymerase III subunits gamma and tau [K02343; EC 2.7.7.7]
- holA (SII_1179): DNA polymerase III subunit delta [K02340; EC 2.7.7.7]
- holB (SII_1239): DNA polymerase III subunit delta' [K02341; EC 2.7.7.7]
- ligA (SII_0751): NAD-dependent DNA ligase [K01972; EC 6.5.1.2]
